One subsystem of Clostridium_39 (cgj-tang/MAMBO_MCMC_run), a genome-scale metabolic model of Clostridium ljungdahlii: 26 reactions and 28 genes.
The model file names no subsystems; reactions are grouped by the subsystem or pathway that their identifiers have in BiGG, VMH, KEGG or MetaCyc, so a group may be only a fragment of its pathway.

reaction | equation | compartment | EC | gene rule | PMID
Creatinine iminohydrolase | H2O + H+ + Creatinine <=> NH3 + N-Methylhydantoin | cytosol_0 | 3.5.4.1, 3.5.4.21 | fig|1538.8.peg.2203 | -
1-Pyrroline-4-hydroxy-2-carboxylate aminohydrolase (decyclizing) | NH3 + 2,5-Dioxopentanoate => H2O + H+ + 1-Pyrroline-4-hydroxy-2-carboxylate | cytosol_0 | 3.5.4.22 | fig|1538.8.peg.2206 | -
gamma-glutamyl-gamma aminobutyric acid dehydrogenase | H2O + NADP + gamma-glutamyl-gamma-butyraldehyde => NADPH + 2 H+ + gamma-Glutamyl-GABA | cytosol_0 | 1.2.1.- | fig|1538.8.peg.3498 | -
L-Arginine iminohydrolase | H2O + L-Arginine => NH3 + Citrulline | cytosol_0 | 3.5.3.6 | (fig|1538.8.peg.894) or (fig|1538.8.peg.894) | -
N2-Acetyl-L-ornithine:2-oxoglutarate aminotransferase | 2-Oxoglutarate + N-Acetylornithine <=> L-Glutamate + 2-Acetamido-5-oxopentanoate | cytosol_0 | 2.6.1.11 | (fig|1538.8.peg.4204) or (fig|1538.8.peg.2143) | -
ATP:L-glutamate 5-phosphotransferase | ATP + L-Glutamate <=> ADP + L-Glutamyl 5-phosphate | cytosol_0 | 2.7.2.11 | fig|1538.8.peg.575 | -
L glutamate 5 semialdehyde NADP 5 oxidoreductase phosphorylating | NADPH + H+ + L-Glutamyl 5-phosphate => NADP + Phosphate + L-Glutamate5-semialdehyde | cytosol_0 | 1.2.1.41 | fig|1538.8.peg.576 | -
L-glutamate 5-semialdehyde dehydratase (spontaneous) | L-Glutamate5-semialdehyde => H2O + H+ + 1-Pyrroline-5-carboxylate | cytosol_0 | - | unknown gene | -
L-Proline:NADP+ 5-oxidoreductase | NADP + L-Proline <=> NADPH + 2 H+ + 1-Pyrroline-5-carboxylate | cytosol_0 | 1.5.1.2 | fig|1538.8.peg.3781 | -
L-Proline:NAD+ 5-oxidoreductase | NAD + L-Proline <=> NADH + 2 H+ + 1-Pyrroline-5-carboxylate | cytosol_0 | 1.5.1.2 | fig|1538.8.peg.3781 | -
Acetyl-CoA:L-glutamate N-acetyltransferase | Acetyl-CoA + L-Glutamate => CoA + H+ + N-Acetyl-L-glutamate | cytosol_0 | 2.3.1.1 | fig|1538.8.peg.2145 | -
N2-Acetyl-L-ornithine:L-glutamate N-acetyltransferase | L-Glutamate + N-Acetylornithine <=> Ornithine + N-Acetyl-L-glutamate | cytosol_0 | 2.3.1.35 | fig|1538.8.peg.2145 | -
L ornithine carboxy lyase putrescine forming | Ornithine + H+ => CO2 + Putrescine | cytosol_0 | 4.1.1.17 | (fig|1538.8.peg.3468) or (fig|1538.8.peg.3877) | -
N2-Acetyl-L-ornithine amidohydrolase | H2O + N-Acetylornithine <=> Acetate + Ornithine | cytosol_0 | 3.5.1.14, 3.5.1.16 | (fig|1538.8.peg.3029) or (fig|1538.8.peg.368) | -
L Arginine 4 aminobutanoate amidinotransferase | L-Arginine + GABA <=> Ornithine + 4-Guanidinobutanoate | cytosol_0 | 2.1.4.1 | (fig|1538.8.peg.2610) or (fig|1538.8.peg.4017) | -
Carbamoyl-phosphate:L-ornithine carbamoyltransferase | Ornithine + Carbamoylphosphate => Phosphate + H+ + Citrulline | cytosol_0 | 2.1.3.3 | (fig|1538.8.peg.2533) or (fig|1538.8.peg.2387) or (fig|1538.8.peg.895) or (fig|1538.8.peg.2834) | -
4-Guanidinobutanoate amidinohydrolase | H2O + 4-Guanidinobutanoate <=> Urea + GABA | cytosol_0 | 3.5.3.7 | (fig|1538.8.peg.3025) or (fig|1538.8.peg.1909) | -
ATP:N-acetyl-L-glutamate 5-phosphotransferase | ATP + N-Acetyl-L-glutamate <=> ADP + n-acetylglutamyl-phosphate | cytosol_0 | 2.7.2.8 | (fig|1538.8.peg.2144) or (fig|1538.8.peg.2144) | -
N acetyl L glutamate 5 semialdehyde NADP 5 oxidoreductase phosphrylating | NADPH + H+ + n-acetylglutamyl-phosphate => NADP + Phosphate + 2-Acetamido-5-oxopentanoate | cytosol_0 | 1.2.1.38 | fig|1538.8.peg.2146 | -
L arginine carboxy lyase agmatine forming | L-Arginine + H+ => CO2 + Agmatine | cytosol_0 | 4.1.1.19 | fig|1538.8.peg.3468 | -
Agmatine iminohydrolase | H2O + Agmatine => NH3 + N-Carbamoylputrescine | cytosol_0 | 3.5.3.12 | fig|1538.8.peg.4295 | -
L-Arginine amidinohydrolase | H2O + L-Arginine => Ornithine + Urea | cytosol_0 | 3.5.3.1 | fig|1538.8.peg.2187 | -
4-aminobutanal:NAD+ 1-oxidoreductase | H2O + NAD + 4-Aminobutanal => NADH + 2 H+ + GABA | cytosol_0 | 1.2.1.-, 1.2.1.19, 1.2.1.3 | fig|1538.8.peg.3498 | -
rxn05126 | H2O + NAD + gamma-glutamyl-gamma-butyraldehyde => NADH + 2 H+ + gamma-Glutamyl-GABA | cytosol_0 | 1.2.1.- | fig|1538.8.peg.3498 | -
N2-succinyl-L-arginine iminohydrolase (decarboxylating) | 2 H2O + 2 H+ + N2-Succinyl-L-arginine => CO2 + 2 NH3 + N2-Succinyl-L-ornithine | cytosol_0 | 2.6.1.69, 3.5.3.23 | fig|1538.8.peg.894 | -
Urea-1-carboxylate amidohydrolase | H2O + 3 H+ + Allophanate => 2 CO2 + 2 NH3 | cytosol_0 | 3.5.1.54 | (fig|1538.8.peg.2038) and (fig|1538.8.peg.2037) | -

Genes: fig|1538.8.peg.575, fig|1538.8.peg.2145, fig|1538.8.peg.2203, fig|1538.8.peg.3468, fig|1538.8.peg.3877, fig|1538.8.peg.2206, fig|1538.8.peg.3498, fig|1538.8.peg.894, fig|1538.8.peg.4204, fig|1538.8.peg.2143, fig|1538.8.peg.3025, fig|1538.8.peg.1909, fig|1538.8.peg.2144, fig|1538.8.peg.2187, fig|1538.8.peg.3781, fig|1538.8.peg.3029, fig|1538.8.peg.368, fig|1538.8.peg.2610, fig|1538.8.peg.4017, fig|1538.8.peg.576, fig|1538.8.peg.2146, fig|1538.8.peg.2038, fig|1538.8.peg.2037, fig|1538.8.peg.4295, fig|1538.8.peg.2533, fig|1538.8.peg.2387, fig|1538.8.peg.895, fig|1538.8.peg.2834

Subsystem: Arginine and proline metabolism